Model Exported from COBRA Toolbox (emilpaulitz/PCM): MetaCyc:salicylate biosynthesis I
Organism: an organism or community that the file does not name
4 reactions and 2 genes.

1. chorismate hydroxymutase (R01717_EXP_1)
   2 H+, proton + Chorismate => Isochorismate  (chloroplast)
   Genes: ATSus_1_1G27570

2. chorismate hydroxymutase (reversible) (R01717_REV_EXP_1)
   Isochorismate => 2 H+, proton + Chorismate  (chloroplast)
   Genes: ATSus_1_1G27570

3. chorismate hydroxymutase (R01717_EXP_2)
   2 H+, proton + Chorismate => Isochorismate  (chloroplast)
   Genes: ATSus_1_1G66590

4. chorismate hydroxymutase (reversible) (R01717_REV_EXP_2)
   Isochorismate => 2 H+, proton + Chorismate  (chloroplast)
   Genes: ATSus_1_1G66590